Organism: Pseudomonas putida DOT-T1E
Category: Metabolite Pathway / Signaling

## Description
The regulation of the hutUHTIG operon. The operon is inhibited by hutC (Histidine utilization repressor) and activated by high concentrations of histidine. When histidine concentrations are low, hutC binds to the promoter inhibiting crp from transcribing the operon. When histidine concentrations are high, hutC releases the promoter, allowing crp to bind and transcribe the operon. There are five products from this operon: hutU (Urocanate hydratase), hutH (Histidine ammonia-lyase), hutT (L-histidine transporter), hutI (Imidazolonepropionase) and hutG (N-formylglutamate deformylase). HutU, hutH, hutI and hutG are enzymes used to degrade histidine to glutamate. HutH is used to change histidine to urocanate. HutU is used to turn urocanate to 4-imidazolone-5-propanoate. HutI is used to turn 4-imidazolone-5-propanoate to N-formimidoyl-L-glutamate. HutG is used to turn N-formyl-L-glutamate to glutamate. Histidine is brought into the cell by the hutT transporter.

## References
PMID 33568055, PMID 22933560, PMID 32341119, PMID 32291279, PMID 2842309

Pathway: Histidine utilization: hutU, hutH, hutT, hutI, hutG (SMP0540550)